One subsystem of KBase model GCF_000020385.1, a genome-scale metabolic model of Trichlorobacter lovleyi SZ: 3 reactions and 10 genes.
The model file names no subsystems; reactions are grouped by the subsystem or pathway that their identifiers have in BiGG, VMH, KEGG or MetaCyc, so a group may be only a fragment of its pathway.

1. carbonate hydro-lyase (carbon-dioxide-forming), EC 4.2.1.1
   H+ + H2CO3 <-> H2O + CO2  (cytosol)
   Genes: GLOV_RS09905 and GLOV_RS14645 and GLOV_RS02685
   KEGG R00132

2. ammonia:ferricytochrome-c oxidoreductase, EC 1.7.2.2
   2 H2O + NH3 + 6 Cytochrome c3+ <-> 8 H+ + Nitrite + 6 Cytochrome c2+  (cytosol)
   Genes: GLOV_RS01015 and GLOV_RS05230 and GLOV_RS05135
   KEGG R05712

3. reduced ferredoxin:dinitrogen oxidoreductase (ATP-hydrolysing), EC 1.18.6.1
   16 H2O + 16 ATP + N2 + 8 Reducedferredoxin <-> 16 ADP + 16 Phosphate + 2 NH3 + 6 H+ + 8 Oxidizedferredoxin + H2  (cytosol)
   Genes: GLOV_RS03160 or GLOV_RS03155 or (GLOV_RS05990 and GLOV_RS03165)
   KEGG R05185

Genes: GLOV_RS09905, GLOV_RS14645, GLOV_RS02685, GLOV_RS01015, GLOV_RS05230, GLOV_RS05135, GLOV_RS03160, GLOV_RS03155, GLOV_RS05990, GLOV_RS03165

Subsystem: Nitrogen metabolism